# Nitrotoluene degradation - Salmonella bongori N268-08
KEGG pathway sbz00633
Organism: Salmonella bongori N268-08 (Prokaryotes > Bacteria > Enterobacteria > Salmonella)
Genes are placed on KEGG's reference pathway by orthology. The organism may not use every step.
Class: Metabolism > Xenobiotics biodegradation and metabolism

Reactions:
* Trinitrotoluene => 4-Hydroxylamino-2,6-dinitrotoluene. Trinitrotoluene + 2 NADPH + 2 H+ <=> 4-Hydroxylamino-2,6-dinitrotoluene + 2 NADP+ + H2O (R08014, EC 1.-.-.-). Catalysed by nitroreductase: A464_834; nitroreductase / dihydropteridine reductase: A464_550; N-ethylmaleimide reductase: A464_1452.
* 2,4-Diamino-6-nitrotoluene <=> 2,4-Diamino-6-hydroxylaminotoluene (R08034, EC 1.12.99.6). Catalysed by hydrogenase large subunit: A464_1562, A464_1888, A464_3179; hydrogenase small subunit: A464_1563, A464_1887, A464_3182.
* Trinitrotoluene => 4-Hydroxylamino-2,6-dinitrotoluene. Trinitrotoluene + 2 NADH + 2 H+ <=> 4-Hydroxylamino-2,6-dinitrotoluene + 2 NAD+ + H2O (R08017, EC 1.-.-.-). Catalysed by nitroreductase: A464_834; nitroreductase / dihydropteridine reductase: A464_550; N-ethylmaleimide reductase: A464_1452.
* Trinitrotoluene => 2-Hydroxylamino-4,6-dinitrotoluene. Trinitrotoluene + 2 NADH + 2 H+ <=> 2-Hydroxylamino-4,6-dinitrotoluene + 2 NAD+ + H2O (R08042, EC 1.-.-.-). Catalysed by nitroreductase: A464_834; nitroreductase / dihydropteridine reductase: A464_550; N-ethylmaleimide reductase: A464_1452.
